De Novo Triacylglycerol Biosynthesis TG(20:3(5Z,8Z,11Z)/18:0/20:4(8Z,11Z,14Z,17Z)) (PW157324)

Organism: Bos taurus
Category: Metabolic
Propagated by homology from PW023925

Reactions among these elements
1. Dihydroxyacetone phosphate + NADH => Glycerol 3-phosphate + NAD; catalysed by Glycerol-3-phosphate dehydrogenase [NAD(+)], cytoplasmic (GPD1)
2. Meadoyl-CoA + Glycerol 3-phosphate => Coenzyme A + LysoPA(20:3(5Z,8Z,11Z)/0:0); catalysed by Glycerol-3-phosphate acyltransferase (GNPAT)
3. LysoPA(20:3(5Z,8Z,11Z)/0:0) + Stearoyl-CoA => Coenzyme A + PA(20:3(5Z,8Z,11Z)/18:0); catalysed by 1-Acyl-sn-glycerol-3-phosphate acyltransferase
4. PA(20:3(5Z,8Z,11Z)/18:0) + Water => DG(20:3(5Z,8Z,11Z)/18:0/0:0) + Phosphate; catalysed by Phosphatidate phosphatase
5. DG(20:3(5Z,8Z,11Z)/18:0/0:0) + Eicosatetraenoyl-CoA => TG(20:3(5Z,8Z,11Z)/18:0/20:4(8Z,11Z,14Z,17Z)) + Coenzyme A; catalysed by Diacylglycerol O-acyltransferase

Proteins
Glycerol-3-phosphate dehydrogenase [NAD(+)], cytoplasmic (GPD1, Q5EA88)

Metabolites
Coenzyme A; DG(20:3(5Z,8Z,11Z)/18:0/0:0); Dihydroxyacetone phosphate; Eicosatetraenoyl-CoA; Glycerol 3-phosphate; Hydrogen Ion; LysoPA(20:3(5Z,8Z,11Z)/0:0); Meadoyl-CoA; NAD; NADH; PA(20:3(5Z,8Z,11Z)/18:0); Phosphate; Stearoyl-CoA; TG(20:3(5Z,8Z,11Z)/18:0/20:4(8Z,11Z,14Z,17Z)); Water

Summary
A triglyceride (TG, triacylglycerol, TAG, or triacylglyceride) is an ester derived from glycerol and three fatty acids. Triglycerides are the main constituents of body fat in humans and other animals, as well as vegetable fat. They are also present in the blood to enable the bidirectional transference of adipose fat and blood glucose from the liver, and are a major component of human skin oils. (Wikipedia) De novo biosynthesis of triglycerides is also known as the phosphatidic acid pathway, and it is mainly associated with the liver and adipose tissue. All membrane-localized enzymes are coloured dark green in the image. First, dihydroxyacetone phosphate (or glycerone phosphate) from glycolysis is used by the cytosolic enzyme glycerol-3-phosphate dehydrogenase [NAD(+)] to synthesize sn-glycerol 3-phosphate. Second, the mitochondrial outer membrane enzyme glycerol-3-phosphate acyltransferase esterifies an acyl-group to the sn-1 position of sn-glycerol 3-phosphate to form 1-acyl-sn-glycerol 3-phosphate (lysophosphatidic acid or LPA). The next three steps are localized to the endoplasmic reticulum membrane. The enzyme 1-acyl-sn-glycerol-3-phosphate acyltransferase converts LPA into phosphatidic acid (1,2-diacyl-sn-glycerol 3-phosphate) by esterifying an acyl-group to the sn-2 position of the glycerol backbone. Next, magnesium-dependent phosphatidate phosphatase catalyzes the conversion of phosphatidic acid into diacylglycerol. Last, the enzyme diacylglycerol O-acyltransferase synthesizes triacylglycerol from diacylglycerol and a fatty acyl-CoA.